Cardiolipin Biosynthesis CL(a-13:0/i-17:0/a-21:0/i-12:0)[rac] (SMP0452496, PW469871)

Organism: Homo sapiens
Category: Metabolite Pathway / Metabolic

Reactions among these elements:
1. Dihydroxyacetone phosphate + NADH => Glycerol 3-phosphate + NAD; enzyme: Glycerol-3-phosphate dehydrogenase [NAD(+)], cytoplasmic (GPD1)
2. Anteisotridecanoyl-CoA + Glycerol 3-phosphate => Coenzyme A + LysoPA(a-13:0/0:0); enzyme: Glycerol-3-phosphate acyltransferase (GPAM)
3. LysoPA(a-13:0/0:0) + Isoheptadecanoyl-CoA => PA(a-13:0/i-17:0) + Coenzyme A; enzyme: 1-Acyl-sn-glycerol-3-phosphate acyltransferase epsilon (AGPAT5)
4. Cytidine triphosphate + PA(a-13:0/i-17:0) => Pyrophosphate + CDP-DG(a-13:0/i-17:0); enzyme: Phosphatidate cytidylyltransferase 2 (CDS2)
5. CDP-DG(a-13:0/i-17:0) + Glycerol 3-phosphate => PGP(a-13:0/i-17:0) + Cytidine monophosphate; enzyme: CDP-diacylglycerol--glycerol-3-phosphate 3-phosphatidyltransferase, mitochondrial (PGS1)

Proteins:
Glycerol-3-phosphate dehydrogenase [NAD(+)], cytoplasmic (GPD1, P21695); 1-Acyl-sn-glycerol-3-phosphate acyltransferase epsilon (AGPAT5, Q9NUQ2); Phosphatidate cytidylyltransferase 2 (CDS2, O95674); CDP-diacylglycerol--glycerol-3-phosphate 3-phosphatidyltransferase, mitochondrial (PGS1, Q32NB8); Phosphatidylglycerophosphatase and protein-tyrosine phosphatase 1 (PTPMT1, Q8WUK0); Cardiolipin synthase (CRLS1, Q9UJA2); Glycerol-3-phosphate acyltransferase

Genes in the diagram:
GPAM

Metabolites:
Anteisotridecanoyl-CoA; CDP-DG(a-13:0/i-17:0); CDP-DG(a-21:0/i-12:0); Coenzyme A; Cytidine monophosphate; Cytidine triphosphate; Dihydroxyacetone phosphate; Glycerol 3-phosphate; Hydrogen Ion; Isoheptadecanoyl-CoA; LysoPA(a-13:0/0:0); NAD; NADH; PA(a-13:0/i-17:0); PG(16:0/16:0); PGP(a-13:0/i-17:0); Phosphate; Pyrophosphate; Water

Description:
Cardiolipin (CL) is an important component of the inner mitochondrial membrane where it constitutes about 20% of the total lipid composition. It is essential for the optimal function of numerous enzymes that are involved in mitochondrial energy metabolism (Wikipedia). Cardiolipin biosynthesis occurs mainly in the mitochondria, but there also exists an alternative synthesis route for CDP-diacylglycerol that takes place in the endoplasmic reticulum. This second route may supplement this pathway. All membrane-localized enzymes are coloured dark green in the image. First, dihydroxyacetone phosphate (or glycerone phosphate) from glycolysis is used by the cytosolic enzyme glycerol-3-phosphate dehydrogenase [NAD(+)] to synthesize sn-glycerol 3-phosphate. Second, the mitochondrial outer membrane enzyme glycerol-3-phosphate acyltransferase esterifies an acyl-group to the sn-1 position of sn-glycerol 3-phosphate to form 1-acyl-sn-glycerol 3-phosphate (lysophosphatidic acid or LPA). Third, the enzyme 1-acyl-sn-glycerol-3-phosphate acyltransferase converts LPA into phosphatidic acid (PA or 1,2-diacyl-sn-glycerol 3-phosphate) by esterifying an acyl-group to the sn-2 position of the glycerol backbone. PA is then transferred to the inner mitochondrial membrane to continue cardiolipin synthesis. Fourth, magnesium-dependent phosphatidate cytidylyltransferase catalyzes the conversion of PA into CDP-diacylglycerol. Fifth, CDP-diacylglycerol--glycerol-3-phosphate 3-phosphatidyltransferase synthesizes phosphatidylglycerophosphate (PGP). Sixth, phosphatidylglycerophosphatase and protein-tyrosine phosphatase dephosphorylates PGP to form phosphatidylglycerol (PG). Last, cardiolipin synthase catalyzes the synthesis of cardiolipin by transferring a phosphatidyl group from a second CDP-diacylglycerol to PG. It requires a divalent metal cation cofactor.

References:
PMID 16678169, PMID 21173190, PMID 22409430, PMID 18238778, PMID 16460752, PMID 24549054, PMID 7772607, PMID 14702039, PMID 17974005